Starch and sucrose metabolism in Vibrio mimicus MB 451
Subsystem of AGORA2 Vibrio mimicus MB 451, a genome-scale metabolic model of Vibrio mimicus MB 451, version 2.01. It holds 12 reactions and 9 genes.

1. Amylomaltase (maltotriose) (AMALT1), EC 2.4.1.25
   Maltose + maltotriose → D-glucose + Maltotetraose  (cytosol)
   Genes: g.2920.peg.2923

2. Amylomaltase (maltotetraose) (AMALT2), EC 2.4.1.25
   Maltose + Maltotetraose → D-glucose + maltopentaose  (cytosol)
   Genes: g.2920.peg.2923

3. Amylomaltase (maltopentaose) (AMALT3), EC 2.4.1.25
   Maltose + maltopentaose → D-glucose + Maltohexaose  (cytosol)
   Genes: g.2920.peg.2923

4. Amylomaltase (maltohexaose) (AMALT4), EC 2.4.1.25
   Maltose + Maltohexaose → D-glucose + maltoheptaose  (cytosol)
   Genes: g.2920.peg.2923

5. 1,4-beta-D-Glucan glucohydrolase (BGLA), EC 3.2.1.21
   cellobiose + Water → 2 D-glucose  (cytosol)
   Genes: g.2920.peg.565

6. beta-glucoside kinase, cellobiose kinase (CELLBK)
   ATP + cellobiose → 6-Phospho-beta-D-glucosyl-(1,4)-D-glucose + ADP + proton  (cytosol)
   Genes: g.2920.peg.3723

7. glycogen synthase (ADPGlc) (GLCS1), EC 2.4.1.21
   ADP alpha-D-glucoside(2-) → ADP + Glycogen + proton  (cytosol)
   Genes: g.2920.peg.3048

8. glycogen phosphorylase (GLCP)
   Glycogen + hydrogenphosphate → D-Glucose 1-phosphate  (cytosol)
   Genes: g.2920.peg.2338

9. 3 phospho D glyceroyl phosphate alpha D glucose 1 phosphate 6 phosphotransferase (G16BPS)
   3-Phospho-D-glyceroyl phosphate + D-Glucose 1-phosphate ⇌ 3-Phospho-D-glycerate + Alpha-D-Glucose 1,6-bisphosphate  (cytosol)
   Genes: g.2920.peg.3540

10. maltose-6-phosphate hydrolase (MALT6PH), EC 3.2.1.122
   Water + Maltose 6-phosphate → D-Glucose 6-phosphate + D-glucose  (cytosol)

11. trehalose-6-phosphate hydrolase (TRE6PH), EC 3.2.1.93
   Water + alpha,alpha-Trehalose 6-phosphate → D-Glucose 6-phosphate + D-glucose  (cytosol)
   Genes: g.2920.peg.383

12. UDPglucose Pyrophosphohydrolase (UDPGP), EC 3.6.1.45, 3.6.1.8, 3.6.1.9
   Water + UDPglucose → D-Glucose 1-phosphate + 2 proton + UMP  (cytosol)
   Genes: g.2920.peg.2876 or g.2920.peg.3453